L-tryptophan degradation V (side chain pathway) in an organism or community that the file does not name
Subsystem of GCA_029023785.1 (dienerlab/2026_strain_course), a genome-scale metabolic model of an organism or community that the file does not name. It holds 23 reactions and 5 genes.

1. Ethanol:NAD+ oxidoreductase, EC 1.1.1.1
   NAD + Ethanol <=> H+ + NADH + Acetaldehyde  (cytosol)
   Genes: CP118955_1_201 or CP118955_1_213 or CP118955_1_278
   KEGG R00754; MetaNetX MNXR95725

2. Acetaldehyde:NAD+ oxidoreductase, EC 1.2.1.3
   H2O + NAD + Acetaldehyde => 2 H+ + NADH + Acetate  (cytosol)
   Genes: CP118955_1_201
   KEGG R00710; MetaNetX MNXR95749

3. 3-aminopropanal:NAD+ oxidoreductase, EC 1.2.1.3
   2 H+ + NADH + beta-Alanine <=> H2O + NAD + 3-Aminopropanal  (cytosol)
   Genes: CP118955_1_201
   KEGG R00904; MetaNetX MNXR95748

4. Glycerol:NAD+ oxidoreductase, EC 1.1.1.1
   NAD + Glycerol <=> H+ + NADH + D-Glyceraldehyde  (cytosol)
   Genes: CP118955_1_1575 or CP118955_1_201 or CP118955_1_213 or CP118955_1_269 or CP118955_1_278
   KEGG R01036; MetaNetX MNXR95709

5. Retinol:NAD+ oxidoreductase, EC 1.1.1.1
   NAD + Retinol <=> H+ + NADH + Retinal  (cytosol)
   Genes: CP118955_1_201 or CP118955_1_213 or CP118955_1_278
   KEGG R02124; MetaNetX MNXR103439

6. (R)-Mevalonate:NAD+ oxidoreductase, EC 1.1.1.1
   NADH + Mevaldate => NAD + Mevalonic acid  (cytosol)
   Genes: CP118955_1_201 or CP118955_1_213 or CP118955_1_278
   KEGG R02246; MetaNetX MNXR107403

7. Propane-1,3-diol:NAD+ 1-oxidoreductase, EC 1.1.1.1
   H+ + NADH + Propanal <=> NAD + Optal  (cytosol)
   Genes: CP118955_1_201 or CP118955_1_213 or CP118955_1_278
   KEGG R02377; MetaNetX MNXR95727

8. Phenylethylalcohol:NAD+ oxidoreductase, EC 1.1.1.1
   NAD + 2-phenylethanol <=> H+ + NADH + alpha-Tolualdehyde  (cytosol)
   Genes: CP118955_1_201 or CP118955_1_213 or CP118955_1_278
   KEGG R02611; MetaNetX MNXR95722

9. 3,4-Dihydroxyphenylacetaldehyde:NAD+ oxidoreductase, EC 1.2.1.3
   H2O + NAD + Protocatechuatealdehyde <=> 2 H+ + NADH + Homoprotocatechuate  (cytosol)
   Genes: CP118955_1_201
   KEGG R03300; MetaNetX MNXR94831

10. 4-Hydroxyphenylethanol:NAD+ oxidoreductase, EC 1.1.1.1
   NAD + Tyrosol <=> H+ + NADH + 4-Hydroxyphenylacetaldehyde  (cytosol)
   Genes: CP118955_1_201 or CP118955_1_213 or CP118955_1_278
   KEGG R04304; MetaNetX MNXR108795

11. rxn03282, EC 1.1.1.1
   NAD + 5beta-Cholestane-3alpha,7alpha,26-triol <=> H+ + NADH + 3alpha,7alpha-Dihydroxy-5beta-cholestan-26-al  (cytosol)
   Genes: CP118955_1_201 or CP118955_1_213 or CP118955_1_278
   KEGG R04805; MetaNetX MNXR109129

12. 3,4-Dihydroxyphenylethyleneglycol:NAD+ oxidoreductase, EC 1.1.1.1
   NAD + 3,4-Dihydroxyphenylethyleneglycol <=> H+ + NADH + 3,4-Dihydroxymandelaldehyde  (cytosol)
   Genes: CP118955_1_201 or CP118955_1_213 or CP118955_1_278
   KEGG R04880; MetaNetX MNXR94833

13. 3,4-Dihydroxymandelaldehyde:NAD+ oxidoreductase, EC 1.2.1.3
   H2O + NAD + 3,4-Dihydroxymandelaldehyde <=> 2 H+ + NADH + Dihydroxymandelic acid  (cytosol)
   Genes: CP118955_1_201
   KEGG R04882; MetaNetX MNXR109188

14. 3-Methoxy-4-hydroxyphenylglycolaldehyde:NAD+ oxidoreductase, EC 1.2.1.3
   H2O + NAD + 3-Methoxy-4-hydroxyphenylglycolaldehyde <=> 2 H+ + NADH + Vanillylmandelic acid  (cytosol)
   Genes: CP118955_1_201
   KEGG R04891; MetaNetX MNXR109196

15. 3-Methylbutanol:NAD(P) oxidoreductase, EC 1.1.1.1
   NAD + Isoamyl alcohol <=> H+ + NADH + 3-Methylbutanal  (cytosol)
   Genes: CP118955_1_201 or CP118955_1_213 or CP118955_1_278
   MetaNetX MNXR95720

16. 1-hydroxymethylnaphthalene:NAD+ oxidoreductase, EC 1.1.1.1
   NAD + 1-Naphthalenemethanol <=> H+ + NADH + 1-Naphthaldehyde  (cytosol)
   Genes: CP118955_1_201 or CP118955_1_213 or CP118955_1_278
   KEGG R06917; MetaNetX MNXR110642

17. (2-naphthyl)methanol:NAD+ oxidoreductase, EC 1.1.1.1
   NAD + (2-Naphthyl)methanol <=> H+ + NADH + 2-Naphthaldehyde  (cytosol)
   Genes: CP118955_1_201 or CP118955_1_213 or CP118955_1_278
   KEGG R06927; MetaNetX MNXR110652

18. Trichloroethanol:NAD+ oxidoreductase, EC 1.1.1.1
   H+ + NADH + Chloral hydrate => H2O + NAD + Trichloroethanol  (cytosol)
   Genes: CP118955_1_201 or CP118955_1_213 or CP118955_1_278
   KEGG R07105; MetaNetX MNXR110813

19. alcophosphamide:NAD+ oxidoreductase, EC 1.1.1.1
   H+ + NADH + Aldophosphamide <=> NAD + Alcophosphamide  (cytosol)
   Genes: CP118955_1_201 or CP118955_1_213 or CP118955_1_278
   KEGG R08281; MetaNetX MNXR111836

20. 2-phenyl-1,3-propanediol monocarbamate:NAD+ oxidoreductase, EC 1.1.1.1
   NAD + 2-Phenyl-1,3-propanediol monocarbamate <=> H+ + NADH + 3-Carbamoyl-2-phenylpropionaldehyde  (cytosol)
   Genes: CP118955_1_201 or CP118955_1_213 or CP118955_1_278
   KEGG R08306; MetaNetX MNXR111858

21. 4-hydroxy-5-phenyltetrahydro-1,3-oxazin-2-one:NAD+ oxidoreductase, EC 1.1.1.1
   NAD + 4-Hydroxy-5-phenyltetrahydro-1,3-oxazin-2-one <=> H+ + NADH + 5-Phenyl-1,3-oxazinane-2,4-dione  (cytosol)
   Genes: CP118955_1_201 or CP118955_1_213 or CP118955_1_278
   KEGG R08310; MetaNetX MNXR111862

22. trans-3-Chloro-2-propene-1-ol:NAD+ oxidoreductase, EC 1.1.1.1
   NAD + trans-3-Chloro-2-propene-1-ol <=> H+ + NADH + 3-Chloroallyl aldehyde  (cytosol)
   Genes: CP118955_1_201 or CP118955_1_213 or CP118955_1_278
   KEGG R05233; MetaNetX MNXR109409

23. cis-3-Chloro-2-propene-1-ol:NAD+ oxidoreductase, EC 1.1.1.1
   NAD + cis-3-Chloro-2-propene-1-ol <=> H+ + NADH + cis-3-Chloroallyl aldehyde  (cytosol)
   Genes: CP118955_1_201 or CP118955_1_213 or CP118955_1_278
   KEGG R05234; MetaNetX MNXR109410

Genes: CP118955_1_201, CP118955_1_213, CP118955_1_278, CP118955_1_1575, CP118955_1_269